MetaCyc:gamma-glutamyl cycle (plant pathway) in an organism or community that the file does not name
Subsystem of Model Exported from COBRA Toolbox (emilpaulitz/PCM), a genome-scale metabolic model of an organism or community that the file does not name. It holds 3 reactions and 4 genes.

1. L-cysteinylglycine dipeptidase (R00899), EC 3.4.11.1, 3.4.11.2, 3.4.11.23, 3.4.13.-
   H2O, water + Cys-Gly -> Glycine + Cysteine  (chloroplast)
   Genes: At4g30910 or At4g30920
   Note: Imported from aragem model, gpr from Uniprot

2. gamma-L-glutamyl-L-cysteine:glycine ligase (ADP-forming) (R00497), EC 6.3.2.3
   Adenosine 5-triphosphate + Glycine + gamma-L-Glutamyl-L-cysteine -> Adenosine 5-diphosphate + Orthophosphate + Glutathione + 2 H+, proton  (chloroplast)
   Genes: At5g27380
   Note: Imported from aragem model, gpr from Uniprot

3. L-glutamate:L-cysteine gamma-ligase (ADP-forming) (R00894), EC 6.3.2.2
   Adenosine 5-triphosphate + Glutamate + Cysteine -> Adenosine 5-diphosphate + Orthophosphate + gamma-L-Glutamyl-L-cysteine  (chloroplast)
   Genes: ATws_4_4G30320